One subsystem of Path2Models BMID000000141585, a genome-scale metabolic model of Corynebacterium pseudotuberculosis 316: 30 reactions and 28 genes.
The model assigns no subsystems; reactions are grouped by the KEGG pathway of their KEGG reaction, so a group may be only a fragment of its pathway. Arrows are two-way because the pipeline did not curate directions.

1. UDP-glucose 4-epimerase, EC 5.1.3.2
   UDP-D-glucose(2-) ⇌ UDP-alpha-D-galactose  (intracellular)
   Genes: Cp316_1267

2. UDP-glucose:alpha-D-galactose-1-phosphate uridylyltransferase, EC 2.7.7.12
   alpha-D-galactose 1-phosphate(2-) + UDP-D-glucose(2-) ⇌ alpha-D-glucose 1-phosphate(2-) + UDP-alpha-D-galactose  (intracellular)
   Genes: Cp316_0837

3. alpha-D-Glucose 1-phosphate 1,6-phosphomutase, EC 5.4.2.10, 5.4.2.2, 5.4.2.5, 5.4.2.6, 5.4.2.8
   alpha-D-glucose 6-phosphate(2-) ⇌ alpha-D-glucose 1-phosphate(2-)  (intracellular)
   Genes: Cp316_1741

4. UTP:alpha-D-glucose-1-phosphate uridylyltransferase, EC 2.7.7.9
   H(+) + diphosphate(3-) + UDP-D-glucose(2-) ⇌ H(+) + UTP (3-) + alpha-D-glucose 1-phosphate(2-)  (intracellular)
   Genes: Cp316_0690

5. ATP:alpha-D-glucose-1-phosphate adenylyltransferase, EC 2.7.7.27
   H(+) + ATP + alpha-D-glucose 1-phosphate(2-) ⇌ diphosphate(3-) + ADP-D-glucose  (intracellular)
   Genes: Cp316_0817

6. GTP:alpha-D-mannose-1-phosphate guanylyltransferase, EC 2.7.7.13
   H(+) + GTP + alpha-D-mannose 1-phosphate(2-) ⇌ diphosphate(3-) + GDP-alpha-D-mannose  (intracellular)
   Genes: Cp316_0524

7. GDP:D-mannose-1-phosphate guanylyltransferase, EC 2.7.7.22
   H(+) + GDP-alpha-D-mannose + phosphate ⇌ H(+) + GDP(2-) + alpha-D-mannose 1-phosphate(2-)  (intracellular)
   Genes: Cp316_0524

8. D-mannose 6-phosphate 1,6-phosphomutase, EC 5.4.2.8
   alpha-D-mannose 1-phosphate(2-) ⇌ D-mannopyranose 6-phosphate(2-)  (intracellular)
   Genes: Cp316_0177 or Cp316_0494 or Cp316_0529

9. D-mannose-6-phosphate aldose-ketose-isomerase, EC 5.3.1.8
   beta-D-fructofuranose 6-phosphate(2-) ⇌ D-mannopyranose 6-phosphate(2-)  (intracellular)
   Genes: Cp316_0531

10. UTP:N-acetyl-alpha-D-glucosamine-1-phosphate uridylyltransferase, EC 2.7.7.23
   H(+) + diphosphate(3-) + UDP-N-acetyl-alpha-D-glucosamine(2-) ⇌ H(+) + UTP (3-) + N-acetyl-alpha-D-glucosamine 1-phosphate(2-)  (intracellular)
   Genes: Cp316_0729

11. Acetyl-CoA:D-glucosamine-1-phosphate N-acetyltransferase, EC 2.3.1.157
   H(+) + CoA + N-acetyl-alpha-D-glucosamine 1-phosphate(2-) ⇌ acetyl-CoA(4-) + alpha-D-glucosamine 1-phosphate(1-)  (intracellular)
   Genes: Cp316_0729

12. acetyl-CoA:D-glucosamine-6-phosphate N-acetyltransferase, EC 2.3.1.4
   H(+) + CoA + N-acetyl-D-glucosamine 6-phosphate ⇌ acetyl-CoA(4-) + 2-ammonio-2-deoxy-D-glucopyranose 6-phosphate(1-)  (intracellular)
   Genes: Cp316_2122

13. L-glutamine:D-fructose-6-phosphate isomerase (deaminating), EC 2.6.1.16
   L-glutamine zwitterion + beta-D-fructofuranose 6-phosphate(2-) ⇌ 2-ammonio-2-deoxy-D-glucopyranose 6-phosphate(1-) + L-glutamate  (intracellular)
   Genes: Cp316_1548 or Cp316_2121

14. D-glucosamine-6-phosphate aminohydrolase (ketol isomerizing), EC 3.5.99.6
   H2O + 2-ammonio-2-deoxy-D-glucopyranose 6-phosphate(1-) ⇌ NH4(+) + beta-D-fructofuranose 6-phosphate(2-)  (intracellular)
   Genes: Cp316_2121 or Cp316_1548

15. alpha-D-Glucose 6-phosphate ketol-isomerase, EC 5.3.1.9
   beta-D-fructofuranose 6-phosphate(2-) ⇌ alpha-D-glucose 6-phosphate(2-)  (intracellular)
   Genes: Cp316_0661

16. Protein-N(pai)-phosphohistidine:sugar N(pai)-phosphotransferase, EC 2.7.1.69
   2 H(+) + alpha-D-glucose 6-phosphate(2-) + Protein histidine ⇌ D-glucopyranose + Protein N(pi)-phospho-L-histidine  (intracellular)
   Genes: Cp316_0138

17. Protein-N(pai)-phosphohistidine:sugar N(pai)-phosphotransferase, EC 2.7.1.69
   2 H(+) + N-acetyl-beta-muramate 6-phosphate + Protein histidine ⇌ N-acetylmuramate + Protein N(pi)-phospho-L-histidine  (intracellular)
   Genes: Cp316_0138

18. Protein-N(pai)-phosphohistidine:sugar N(pai)-phosphotransferase, EC 2.7.1.69
   2 H(+) + N-acetyl-D-glucosamine 6-phosphate + Protein histidine ⇌ N-acetyl-D-glucosamine + Protein N(pi)-phospho-L-histidine  (intracellular)
   Genes: Cp316_0137

19. chitobiose N-acetylglucosaminohydrolase, EC 3.2.1.52
   N,N'-diacetylchitobiose + H2O ⇌ 2 N-acetyl-D-glucosamine  (intracellular)
   Genes: Cp316_1992

20. ATP:alpha-D-glucose 6-phosphotransferase, EC 2.7.1.1, 2.7.1.2
   H(+) + alpha-D-glucose 6-phosphate(2-) + ADP ⇌ ATP + alpha-D-glucose  (intracellular)
   Genes: Cp316_1473 or Cp316_2124 or Cp316_1257

21. Polyphosphate:D-glucose 6-phosphotransferase, EC 2.7.1.63
   an oligophosphate + alpha-D-glucose ⇌ an oligophosphate + alpha-D-glucose 6-phosphate(2-)  (intracellular)
   Genes: Cp316_1257 or Cp316_1473 or Cp316_2124

22. N-Acetyl-D-glucosamine-6-phosphate amidohydrolase, EC 3.5.1.25
   H2O + N-acetyl-D-glucosamine 6-phosphate ⇌ acetate + 2-ammonio-2-deoxy-D-glucopyranose 6-phosphate(1-)  (intracellular)
   Genes: Cp316_2122

23. D-Glucosamine 1-phosphate 1,6-phosphomutase, EC 5.4.2.10, 5.4.2.2
   alpha-D-glucosamine 1-phosphate(1-) ⇌ 2-ammonio-2-deoxy-D-glucopyranose 6-phosphate(1-)  (intracellular)
   Genes: Cp316_0424

24. UTP:alpha-D-galactose-1-phosphate uridylyltransferase, EC 2.7.7.10
   H(+) + diphosphate(3-) + UDP-alpha-D-galactose ⇌ H(+) + UTP (3-) + alpha-D-galactose 1-phosphate(2-)  (intracellular)
   Genes: Cp316_0837

25. ATP:D-galactose 1-phosphotransferase, EC 2.7.1.6
   H(+) + alpha-D-galactose 1-phosphate(2-) + ADP ⇌ ATP + D-galactopyranose  (intracellular)
   Genes: Cp316_0838 or Cp316_1527

26. Phosphoenolpyruvate:UDP-N-acetyl-D-glucosamine 1-carboxyvinyl-transferase, EC 2.5.1.7
   UDP-N-acetyl-alpha-D-glucosamine(2-) + phosphoenolpyruvate ⇌ UDP-N-acetyl-3-O-(1-carboxylatovinyl)-alpha-D-glucosamine + phosphate  (intracellular)
   Genes: Cp316_1747

27. UDP-N-acetylmuramate:NADP+ oxidoreductase, EC 1.1.1.158
   H(+) + NADH(2-) + UDP-N-acetyl-3-O-(1-carboxylatovinyl)-alpha-D-glucosamine ⇌ UDP-N-acetyl-alpha-D-muramate + NAD(+)  (intracellular)
   Genes: Cp316_0264

28. UDP-glucose:NAD+ 6-oxidoreductase, EC 1.1.1.22
   H2O + UDP-D-glucose(2-) + 2 NAD(+) ⇌ 3 H(+) + 2 NADH(2-) + UDP-alpha-D-glucuronate(3-)  (intracellular)
   Genes: Cp316_1988

29. UDP-N-acetylmuramate:NADP+ oxidoreductase, EC 1.1.1.158
   H(+) + UDP-N-acetyl-3-O-(1-carboxylatovinyl)-alpha-D-glucosamine + NADPH ⇌ NADP(+) + UDP-N-acetyl-alpha-D-muramate  (intracellular)
   Genes: Cp316_0264

30. N-Acetyl-D-glucosamine 6-phosphate 2-epimerase, EC 5.1.3.9
   N-acetyl-D-glucosamine 6-phosphate ⇌ N-acetyl-D-mannosamine-6-phosphate  (intracellular)
   Genes: Cp316_2123

Subsystem: Amino sugar and nucleotide sugar metabolism